A KEGG organism pathway
Organism: Cutibacterium acnes TypeIA2 P.acn33 (Prokaryotes > Bacteria > Actinomycetota > Cutibacterium)
Genes are placed on KEGG's reference pathway by orthology. The organism may not use every step.

## Reaction sequence 1
(1) Tetrahydrofolate <=> 5,10-Methylenetetrahydrofolate. 5,10-Methylenetetrahydrofolate + Glycine + H2O <=> Tetrahydrofolate + L-Serine (R00945, EC 2.1.2.1). Catalysed by glycine hydroxymethyltransferase: TIA2EST2_01775.
(2) 5,10-Methylenetetrahydrofolate <=> 5,10-Methenyltetrahydrofolate. 5,10-Methylenetetrahydrofolate + NADP+ <=> 5,10-Methenyltetrahydrofolate + NADPH (R01220, EC 1.5.1.5). Catalysed by methylenetetrahydrofolate dehydrogenase (NADP+) / methenyltetrahydrofolate cyclohydrolase: TIA2EST2_08485.
(3) 5,10-Methenyltetrahydrofolate <=> 10-Formyltetrahydrofolate. 5,10-Methenyltetrahydrofolate + H2O <=> 10-Formyltetrahydrofolate + H+ (R01655, EC 3.5.4.9). Catalysed by methylenetetrahydrofolate dehydrogenase (NADP+) / methenyltetrahydrofolate cyclohydrolase: TIA2EST2_08485.
(4) 10-Formyltetrahydrofolate <=> Tetrahydrofolate. Tetrahydrofolate + Formate + ATP <=> ADP + Orthophosphate + 10-Formyltetrahydrofolate (R00943, EC 6.3.4.3). Catalysed by formate--tetrahydrofolate ligase: TIA2EST2_00225.

## Further reactions
- Tetrahydrofolate <=> 5,10-Methylenetetrahydrofolate. [Protein]-S8-aminomethyldihydrolipoyllysine + Tetrahydrofolate <=> Dihydrolipoylprotein + 5,10-Methylenetetrahydrofolate + Ammonia (R04125, EC 2.1.2.10). Catalysed by glycine cleavage system T protein (aminomethyltransferase): gcvT (TIA2EST2_03685).
- 5,10-Methylenetetrahydrofolate <=> Dihydrofolate. dUMP + 5,10-Methylenetetrahydrofolate <=> Dihydrofolate + dTMP (R02101, EC 2.1.1.45). Catalysed by thymidylate synthase: TIA2EST2_08125.
- Dihydrofolate <=> Tetrahydrofolate. Tetrahydrofolate + NAD+ <=> Dihydrofolate + NADH + H+ (R00936, EC 1.5.1.3). Catalysed by dihydrofolate reductase: TIA2EST2_08120.
- Dihydrofolate <=> Tetrahydrofolate. Tetrahydrofolate + NADP+ <=> Dihydrofolate + NADPH + H+ (R00939, EC 1.5.1.3). Catalysed by dihydrofolate reductase: TIA2EST2_08120.
- 5,10-Methenyltetrahydrofolate => Folinic acid. Folinic acid <=> 5,10-Methenyltetrahydrofolate + H2O (R02300, EC 2.1.2.10). Catalysed by glycine cleavage system T protein (aminomethyltransferase): gcvT.
- Folinic acid => 5,10-Methenyltetrahydrofolate. ATP + Folinic acid + H+ <=> ADP + Orthophosphate + 5,10-Methenyltetrahydrofolate (R02301, EC 6.3.3.2). Catalysed by 5-formyltetrahydrofolate cyclo-ligase: TIA2EST2_02380.
- 5,10-Methenyltetrahydrofolate => Tetrahydrofolate. 5'-Phosphoribosylglycinamide + 5,10-Methenyltetrahydrofolate + H2O <=> 5'-Phosphoribosyl-N-formylglycinamide + Tetrahydrofolate (R04326, EC 2.1.2.2). Catalysed by phosphoribosylglycinamide formyltransferase 1: purN (TIA2EST2_08510).
- 10-Formyltetrahydrofolate => Tetrahydrofolate. 10-Formyltetrahydrofolate + H2O <=> Formate + Tetrahydrofolate (R00944, EC 3.5.1.10). Catalysed by formyltetrahydrofolate deformylase: TIA2EST2_08465.
- 10-Formyltetrahydrofolate => Tetrahydrofolate. L-Methionyl-tRNA + 10-Formyltetrahydrofolate <=> Tetrahydrofolate + N-Formylmethionyl-tRNA (R03940, EC 2.1.2.9). Catalysed by methionyl-tRNA formyltransferase: TIA2EST2_05855.
- 10-Formyltetrahydrofolate <=> Tetrahydrofolate. 10-Formyltetrahydrofolate + 5'-Phosphoribosylglycinamide <=> Tetrahydrofolate + 5'-Phosphoribosyl-N-formylglycinamide (R04325, EC 2.1.2.2). Catalysed by phosphoribosylglycinamide formyltransferase 1: purN.
- 10-Formyltetrahydrofolate <=> Tetrahydrofolate. 10-Formyltetrahydrofolate + 1-(5'-Phosphoribosyl)-5-amino-4-imidazolecarboxamide <=> Tetrahydrofolate + 1-(5'-Phosphoribosyl)-5-formamido-4-imidazolecarboxamide (R04560, EC 2.1.2.3). Catalysed by phosphoribosylaminoimidazolecarboxamide formyltransferase / IMP cyclohydrolase: purH (TIA2EST2_08505).
- Folate => Tetrahydrofolate. Tetrahydrofolate + 2 NAD+ <=> Folate + 2 NADH + 2 H+ (R00937, EC 1.5.1.3). Catalysed by dihydrofolate reductase: TIA2EST2_08120.
- Folate => Tetrahydrofolate. Tetrahydrofolate + 2 NADP+ <=> Folate + 2 NADPH + 2 H+ (R00940, EC 1.5.1.3). Catalysed by dihydrofolate reductase: TIA2EST2_08120.
- Folate <=> Dihydrofolate. Dihydrofolate + NAD+ <=> Folate + NADH + H+ (R02235, EC 1.5.1.3). Catalysed by dihydrofolate reductase: TIA2EST2_08120.
- Folate <=> Dihydrofolate. Dihydrofolate + NADP+ <=> Folate + NADPH + H+ (R02236, EC 1.5.1.3). Catalysed by dihydrofolate reductase: TIA2EST2_08120.

Name of this pathway: One carbon pool by folate - Cutibacterium acnes TypeIA2 P.acn33
KEGG pathway paz00670
Class: Metabolism > Metabolism of cofactors and vitamins

## Modules complete in this genome
- C1-unit interconversion, prokaryotes (M00140)
- Glycine cleavage system (M00621)
